Results_151012_glucose_0.25_iMM904_NADcorrected_1127_FTHFLm_YPD (tlawrence3/Tasmanian-Devil): Folate Metabolism
Organism: Saccharomyces cerevisiae S288C
13 reactions and 7 genes.
The model file names no subsystems; reactions are grouped by the subsystem or pathway that their identifiers have in BiGG, VMH, KEGG or MetaCyc, so a group may be only a fragment of its pathway.

reaction | equation | compartment | EC | gene rule | PMID
R_AKP1: Alkaline phosphatase  Dihydroneopterin | 2 Amino 4 hydroxy 6 erythro 1 2 3 trihydroxypropyl dihydropteridine triphosphate + 3 H2O → Dihydroneopterin + 2 H + 3 Phosphate | cytosol | 3.1.3.1 | PHO8 [YDR481C] | -
R_DHNPAm: Dihydroneopterin aldolase | Dihydroneopterin → 2 Amino 4 hydroxy 6 hydroxymethyl 7 8 dihydropteridine + Glycolaldehyde + H | mitochondrion | - | FOL1 [YNL256W] | -
R_DHPSm: Dihydropteroate synthase  mitochondrial | 2 Amino 4 hydroxy 6 hydroxymethyl 7 8 dihydropteridine + 4_Aminobenzoate → Dihydropteroate + H2O | mitochondrion | - | FOL1 [YNL256W] | -
R_HPPKm: 2 amino 4 hydroxy 6 hydroxymethyldihydropteridine diphosphokinase  mitochondrial | 2 Amino 4 hydroxy 6 hydroxymethyl 7 8 dihydropteridine + ATP → 2 Amino 4 hydroxy 6 hydroxymethyl 7 8 dihydropteridine diphosphate + AMP + H | mitochondrion | - | FOL1 [YNL256W] | -
R_FOLD3m: Dihydropteroate synthase  mitochondrial | 2 Amino 4 hydroxy 6 hydroxymethyl 7 8 dihydropteridine diphosphate + 4_Aminobenzoate → Dihydropteroate + Diphosphate | mitochondrion | 2.5.1.15 | FOL1 [YNL256W] | -
R_FTHFLi: Formate-tetrahydrofolate ligase | ATP + Formate + 5 6 7 8 Tetrahydrofolate → 10_Formyltetrahydrofolate + ADP + Phosphate | cytosol | 6.3.4.3 | ADE3 [YGR204W] | -
R_MTHFC: Methenyltetrahydrofolate cyclohydrolase | H2O + 5 10 Methenyltetrahydrofolate ⇌ 10_Formyltetrahydrofolate + H | cytosol | 1.5.1.15, 3.5.4.9 | ADE3 [YGR204W] | -
R_FTHFLmi: Formate tetrahydrofolate ligase  mitochondrial irreversible | ATP + Formate + 5 6 7 8 Tetrahydrofolate ⇌ 10_Formyltetrahydrofolate + ADP + Phosphate | mitochondrion | 6.3.4.3 | MIS1 [YBR084W] | -
R_MTHFCm: Methenyltetrahydrifikate cyclohydrolase  mitochondrial | H2O + 5 10 Methenyltetrahydrofolate ⇌ 10_Formyltetrahydrofolate + H | mitochondrion | 1.5.1.15, 3.5.4.9 | MIS1 [YBR084W] | -
R_MTHFD: Methylenetetrahydrofolate dehydrogenase (NADP) | 5 10 Methylenetetrahydrofolate + Nicotinamide adenine dinucleotide phosphate ⇌ 5 10 Methenyltetrahydrofolate + Nicotinamide adenine dinucleotide phosphate reduced | cytosol | 1.5.1.5 | ADE3 [YGR204W] | -
R_MTHFD2i: Methylenetetrahydrofolate dehydrogenase  NAD | 5 10 Methylenetetrahydrofolate + Nicotinamide adenine dinucleotide → 5 10 Methenyltetrahydrofolate + Nicotinamide adenine dinucleotide reduced | cytosol | 1.5.1.15 | MTD1 [YKR080W] | -
R_MTHFDm: Methylenetetrahydrofolate dehydrogenase  NADP   mitochondrial | 5 10 Methylenetetrahydrofolate + Nicotinamide adenine dinucleotide phosphate ⇌ 5 10 Methenyltetrahydrofolate + Nicotinamide adenine dinucleotide phosphate reduced | mitochondrion | 1.5.1.5 | MIS1 [YBR084W] | -
R_MTHFR3: 5 10 methylenetetrahydrofolatereductase  NADPH | 2 H + 5 10 Methylenetetrahydrofolate + Nicotinamide adenine dinucleotide phosphate reduced → 5_Methyltetrahydrofolate + Nicotinamide adenine dinucleotide phosphate | cytosol | 1.5.1.20 | MET12 [YPL023C] or MET13 [YGL125W] | -

Genes: PHO8, FOL1, ADE3, MIS1, MTD1, MET12, MET13